Cofactor and Prosthetic Group Biosynthesis in an organism or community that the file does not name
Subsystem of NT5049 (franciscozorrilla/melanie_screen_GEMs), a genome-scale metabolic model of an organism or community that the file does not name. It holds 128 reactions and 104 genes.
The model file names no subsystems; reactions are grouped by the subsystem or pathway that their identifiers have in BiGG, VMH, KEGG or MetaCyc, so a group may be only a fragment of its pathway.

1. 4-amino-4-deoxychorismate synthase, EC 2.6.1.85
   Chorismate + L-Glutamine -> 4-amino-4-deoxychorismate + L-Glutamate  (cytosol)
   Genes: NZ_LR699004_1_2319 or NZ_LR699004_1_2320 or NZ_LR699004_1_4441 or (NZ_LR699004_1_2319 and NZ_LR699004_1_4441)

2. 4-aminobenzoate synthase, EC 4.1.3.38
   4-amino-4-deoxychorismate -> 4-Aminobenzoate + H+ + Pyruvate  (cytosol)
   Genes: NZ_LR699004_1_2320 or NZ_LR699004_1_4409

3. Dihydropteroate synthase, EC 2.5.1.15
   4-Aminobenzoate + 6-hydroxymethyl-dihydropterin pyrophosphate -> Dihydropteroate + Diphosphate  (cytosol)
   Genes: NZ_LR699004_1_525

4. Dihydrofolate synthase, EC 6.3.2.17
   ATP + Dihydropteroate + L-Glutamate -> ADP + 7,8-Dihydrofolate + H+ + Phosphate  (cytosol)
   Genes: NZ_LR699004_1_2409

5. Dihydrofolate reductase, EC 1.5.1.3
   7,8-Dihydrofolate + H+ + NADPH <-> NADP+ + 5,6,7,8-Tetrahydrofolate  (cytosol)
   Genes: NZ_LR699004_1_2003

6. 1-deoxy-D-xylulose 5-phosphate synthase, EC 2.2.1.7
   Glyceraldehyde 3-phosphate + H+ + Pyruvate -> CO2 + 1-deoxy-D-xylulose 5-phosphate  (cytosol)
   Genes: NZ_LR699004_1_1793

7. 1-deoxy-D-xylulose reductoisomerase, EC 1.1.1.267
   1-deoxy-D-xylulose 5-phosphate + H+ + NADPH -> 2-C-methyl-D-erythritol 4-phosphate + NADP+  (cytosol)
   Genes: NZ_LR699004_1_1721

8. 2-C-methyl-D-erythritol 4-phosphate cytidylyltransferase, EC 2.7.7.60
   2-C-methyl-D-erythritol 4-phosphate + CTP + H+ -> 4-(cytidine 5'-diphospho)-2-C-methyl-D-erythritol + Diphosphate  (cytosol)
   Genes: NZ_LR699004_1_1472 or NZ_LR699004_1_482

9. 4-(cytidine 5'-diphospho)-2-C-methyl-D-erythritol kinase, EC 2.7.1.148
   4-(cytidine 5'-diphospho)-2-C-methyl-D-erythritol + ATP -> 2-phospho-4-(cytidine 5'-diphospho)-2-C-methyl-D-erythritol + ADP + H+  (cytosol)
   Genes: NZ_LR699004_1_3807

10. 2-C-methyl-D-erythritol 2,4-cyclodiphosphate synthase, EC 4.6.1.12
   2-phospho-4-(cytidine 5'-diphospho)-2-C-methyl-D-erythritol -> 2-C-methyl-D-erythritol 2,4-cyclodiphosphate + CMP  (cytosol)
   Genes: NZ_LR699004_1_1708

11. 2C-methyl-D-erythritol 2,4 cyclodiphosphate dehydratase
   2-C-methyl-D-erythritol 2,4-cyclodiphosphate + 2 Flavodoxin reduced + H+ -> 2 Flavodoxin semi oxidized + 1-hydroxy-2-methyl-2-(E)-butenyl 4-diphosphate + H2O  (cytosol)
   Genes: NZ_LR699004_1_3619

12. 1-hydroxy-2-methyl-2-(E)-butenyl 4-diphosphate reductase (dmpp), EC 1.17.1.2
   H+ + 1-hydroxy-2-methyl-2-(E)-butenyl 4-diphosphate + NADH -> Dimethylallyl diphosphate + H2O + NAD+  (cytosol)
   Genes: NZ_LR699004_1_1991 or NZ_LR699004_1_2906

13. Dimethylallyltranstransferase, EC 2.5.1.1
   Dimethylallyl diphosphate + Isopentenyl diphosphate -> Geranyl diphosphate + Diphosphate  (cytosol)
   Genes: NZ_LR699004_1_1132 or NZ_LR699004_1_1994

14. Geranyltranstransferase, EC 2.5.1.10
   Geranyl diphosphate + Isopentenyl diphosphate -> Farnesyl diphosphate + Diphosphate  (cytosol)
   Genes: NZ_LR699004_1_1132 or NZ_LR699004_1_1994

15. Octaprenyl pyrophosphate synthase, EC 2.5.1.90
   Farnesyl diphosphate + 5 Isopentenyl diphosphate -> All-trans-Octaprenyl diphosphate + 5 Diphosphate  (cytosol)
   Genes: NZ_LR699004_1_1132

16. 1,4-dihydroxy-2-naphthoate octaprenyltransferase
   1,4-Dihydroxy-2-naphthoate + All-trans-Octaprenyl diphosphate -> 2-Demethylmenaquinone 8 + CO2 + H+ + Diphosphate  (cytosol)
   Genes: NZ_LR699004_1_1709

17. 1,4-dihydroxy-2-naphthoate octaprenyltransferase, EC 2.5.1.74
   1,4-Dihydroxy-2-naphthoate + H+ + All-trans-Octaprenyl diphosphate -> 2-Demethylmenaquinol 8 + CO2 + Diphosphate  (cytosol)
   Genes: NZ_LR699004_1_1709

18. S-adenosylmethione:2-demthylmenaquinole methyltransferase (menaquinone 8), EC 2.1.1.163
   2-Demethylmenaquinol 8 + S-Adenosyl-L-methionine -> S-Adenosyl-L-homocysteine + H+ + Menaquinol 8  (cytosol)
   Genes: NZ_LR699004_1_2865

19. Undecaprenyl diphosphate synthase, EC 2.5.1, 2.5.1.31, 2.5.1.
   Farnesyl diphosphate + 8 Isopentenyl diphosphate -> 8 Diphosphate + Undecaprenyl diphosphate  (cytosol)
   Genes: NZ_LR699004_1_1502

20. Isopentenyl-diphosphate D-isomerase, EC 5.3.3.2
   Isopentenyl diphosphate <-> Dimethylallyl diphosphate  (cytosol)
   Genes: NZ_LR699004_1_363

21. 1-hydroxy-2-methyl-2-(E)-butenyl 4-diphosphate reductase (ipdp), EC 1.17.1.2
   H+ + 1-hydroxy-2-methyl-2-(E)-butenyl 4-diphosphate + NADH -> H2O + Isopentenyl diphosphate + NAD+  (cytosol)
   Genes: NZ_LR699004_1_1991 or NZ_LR699004_1_2906

22. Pyridoxine 5'-phosphate synthase
   1-deoxy-D-xylulose 5-phosphate + NAD+ + O-Phospho-4-hydroxy-L-threonine -> CO2 + H+ + 2 H2O + NADH + Pyridoxine 5'-phosphate + Phosphate  (cytosol)
   Genes: NZ_LR699004_1_2923 or NZ_LR699004_1_487 or (NZ_LR699004_1_2923 and NZ_LR699004_1_487)

23. Pyridoxine 5'-phosphate oxidase, EC 1.4.3.5
   O2 + Pyridoxine 5'-phosphate -> Hydrogen peroxide + Pyridoxal 5'-phosphate  (cytosol)
   Genes: NZ_LR699004_1_1750 or NZ_LR699004_1_3173

24. D-alanine transaminase
   D-Alanine + Pyridoxal 5'-phosphate -> Pyridoxamine 5'-phosphate + Pyruvate  (cytosol)
   Genes: NZ_LR699004_1_3765

25. Pyridoxamine 5'-phosphate oxidase, EC 1.4.3.5
   H2O + O2 + Pyridoxamine 5'-phosphate -> Hydrogen peroxide + Ammonium + Pyridoxal 5'-phosphate  (cytosol)
   Genes: NZ_LR699004_1_1750 or NZ_LR699004_1_3173

26. Alanine transaminase
   L-Alanine + Pyridoxal 5'-phosphate -> Pyridoxamine 5'-phosphate + Pyruvate  (cytosol)
   Genes: NZ_LR699004_1_3765

27. Pyridoxal 5-phosphate phosphatase, EC 3.1.3.74
   H2O + Pyridoxal 5'-phosphate -> Phosphate + Pyridoxal  (cytosol)
   Genes: NZ_LR699004_1_3667 or NZ_LR699004_1_563

28. Pyridoxal kinase, EC 2.7.1.35
   ATP + Pyridoxal -> ADP + H+ + Pyridoxal 5'-phosphate  (cytosol)
   Genes: NZ_LR699004_1_1497

29. Pyridoxine 5-phosphate phosphatase, EC 3.1.3.74
   H2O + Pyridoxine 5'-phosphate -> Phosphate + Pyridoxine  (cytosol)
   Genes: NZ_LR699004_1_563

30. Pyridoxine kinase, EC 2.7.1.35
   ATP + Pyridoxine -> ADP + H+ + Pyridoxine 5'-phosphate  (cytosol)
   Genes: NZ_LR699004_1_1497

31. Thiazole phosphate synthesis
   ATP + L-Cysteine + 1-deoxy-D-xylulose 5-phosphate + L-Tyrosine -> 4-Methyl-5-(2-phosphoethyl)-thiazole + L-Alanine + AMP + CO2 + H+ + H2O + Diphosphate + 4-Hydroxy-benzyl alcohol  (cytosol)
   Genes: NZ_LR699004_1_230 or NZ_LR699004_1_376 or (NZ_LR699004_1_3878 and NZ_LR699004_1_3882) or (NZ_LR699004_1_3876 and NZ_LR699004_1_3878 and NZ_LR699004_1_3882) or (NZ_LR699004_1_3878 and NZ_LR699004_1_3882 and NZ_LR699004_1_483)

32. Thiamine-phosphate diphosphorylase, EC 2.5.1.3
   2-Methyl-4-amino-5-hydroxymethylpyrimidine diphosphate + 4-Methyl-5-(2-phosphoethyl)-thiazole + H+ -> Diphosphate + Thiamin monophosphate  (cytosol)
   Genes: NZ_LR699004_1_3877 or NZ_LR699004_1_3887 or NZ_LR699004_1_4338

33. Thiamine-phosphate kinase, EC 2.7.4.16
   ATP + Thiamin monophosphate -> ADP + Thiamine diphosphate  (cytosol)
   Genes: NZ_LR699004_1_1674

34. 2-oxoglutarate decarboxylase, EC 4.1.1.71
   2-Oxoglutarate + H+ + Thiamine diphosphate -> CO2 + Succinate semialdehyde-thiamin diphosphate anion  (cytosol)
   Genes: NZ_LR699004_1_2514

35. 2-succinyl-6-hydroxy-2,4-cyclohexadiene 1-carboxylate synthase
   Isochorismate + Succinate semialdehyde-thiamin diphosphate anion -> 2-Succinyl-6-hydroxy-2,4-cyclohexadiene-1-carboxylate + Pyruvate + Thiamine diphosphate  (cytosol)
   Genes: NZ_LR699004_1_2514

36. O-succinylbenzoate-CoA synthase, EC 4.2.1.113
   2-Succinyl-6-hydroxy-2,4-cyclohexadiene-1-carboxylate -> H2O + O-Succinylbenzoate  (cytosol)
   Genes: NZ_LR699004_1_2511

37. O-succinylbenzoate-CoA ligase, EC 6.2.1.26
   ATP + CoA + O-Succinylbenzoate -> AMP + Diphosphate + O-Succinylbenzoyl-CoA  (cytosol)
   Genes: NZ_LR699004_1_2510

38. Naphthoate synthase, EC 4.1.3.36
   O-Succinylbenzoyl-CoA -> CoA + 1,4-Dihydroxy-2-naphthoate  (cytosol)
   Genes: NZ_LR699004_1_2513

39. Acidphosphatase, EC 3.1.3.2
   2 H2O + Thiamine diphosphate -> H+ + 2 Phosphate + Thiamin  (cytosol)

40. Thiazole phosphate synthesis
   ATP + Dehydroglycine + 1-deoxy-D-xylulose 5-phosphate + H+ + IscS with bound sulfur + NADPH -> 4-Methyl-5-(2-phosphoethyl)-thiazole + AMP + CO2 + 2 H2O + IscS sulfur acceptor protein + NADP+ + Diphosphate  (cytosol)
   Genes: NZ_LR699004_1_3882 or NZ_LR699004_1_3883 or (NZ_LR699004_1_3876 and NZ_LR699004_1_3882)

41. ISC Cysteine desulfuration
   L-Cysteine + IscS sulfur acceptor protein -> L-Alanine + IscS with bound sulfur  (cytosol)

42. Glutamyl-tRNA synthetase, EC 6.1.1.24
   ATP + L-Glutamate + TRNA (Glu) -> AMP + L-Glutamyl-tRNA(Glu) + Diphosphate  (cytosol)
   Genes: NZ_LR699004_1_1597

43. Glutamyl-tRNA reductase, EC 1.2.1.70
   L-Glutamyl-tRNA(Glu) + H+ + NADPH -> L-Glutamate 1-semialdehyde + NADP+ + TRNA (Glu)  (cytosol)

44. Glutamate-1-semialdehyde aminotransferase, EC 5.4.3.8
   L-Glutamate 1-semialdehyde <-> 5-Amino-4-oxopentanoate  (cytosol)

45. Porphobilinogen synthase, EC 4.2.1.24
   2 5-Amino-4-oxopentanoate -> H+ + 2 H2O + Porphobilinogen  (cytosol)

46. Hydroxymethylbilane synthase, EC 4.3.1.8
   H2O + 4 Porphobilinogen -> Hydroxymethylbilane + 4 Ammonium  (cytosol)

47. Uroporphyrinogen-III synthase, EC 4.2.1.75
   Hydroxymethylbilane -> H2O + Uroporphyrinogen III  (cytosol)
   Genes: NZ_LR699004_1_1887

48. Uroporphyrinogen methyltransferase, EC 2.1.1.107
   2 S-Adenosyl-L-methionine + Uroporphyrinogen III -> 2 S-Adenosyl-L-homocysteine + Dihydrosirohydrochlorin + H+  (cytosol)
   Genes: NZ_LR699004_1_1887

49. Sirohydrochlorin dehydrogenase (NAD), EC 1.3.1.76
   Dihydrosirohydrochlorin + NAD+ -> H+ + NADH + Sirohydrochlorin  (cytosol)
   Genes: NZ_LR699004_1_1887

50. Sirohydrochlorin ferrochelatase, EC 4.99.1.4
   Fe2+ + Sirohydrochlorin -> 3 H+ + Siroheme  (cytosol)
   Genes: NZ_LR699004_1_1887

51. Uroporphyrinogen decarboxylase (uroporphyrinogen III), EC 4.1.1.37
   4 H+ + Uroporphyrinogen III -> 4 CO2 + Coproporphyrinogen III  (cytosol)

52. Coproporphyrinogen oxidase (O2 required), EC 1.3.3.3
   Coproporphyrinogen III + 2 H+ + O2 -> 2 CO2 + 2 H2O + Protoporphyrinogen IX  (cytosol)
   Genes: NZ_LR699004_1_22

53. Protoporphyrinogen oxidase (aerobic), EC 1.3.3.4
   1.5 O2 + Protoporphyrinogen IX -> 3 H2O + Protoporphyrin  (cytosol)
   Genes: NZ_LR699004_1_1505

54. Ferrochelatase, EC 4.99.1.1
   Fe2+ + Protoporphyrin -> 2 H+ + Protoheme  (cytosol)

55. O-Phospho-4-hydroxy-L-threonine:2-oxoglutarate aminotransferase, EC 2.6.1.52
   L-Glutamate + 2-Oxo-3-hydroxy-4-phosphobutanoate <-> 2-Oxoglutarate + O-Phospho-4-hydroxy-L-threonine  (cytosol)

56. 4-Hydroxy-L-threonine synthase, EC 4.2.3.1
   H2O + O-Phospho-4-hydroxy-L-threonine -> 4-Hydroxy-L-threonine + Phosphate  (cytosol)
   Genes: NZ_LR699004_1_2166

57. 4-Hydroxy-L-threonine kinase, EC 2.7.1
   4-Hydroxy-L-threonine + ATP -> ADP + H+ + O-Phospho-4-hydroxy-L-threonine  (cytosol)

58. 4-amino-2-methyl-5-phosphomethylpyrimidine synthetase
   5-amino-1-(5-phospho-D-ribosyl)imidazole + H2O -> 4-Amino-2-methyl-5-phosphomethylpyrimidine + 2 Formate + 4 H+  (cytosol)
   Genes: NZ_LR699004_1_3879

59. Phosphomethylpyrimidine kinase, EC 2.7.4.7
   4-Amino-2-methyl-5-phosphomethylpyrimidine + ATP -> 2-Methyl-4-amino-5-hydroxymethylpyrimidine diphosphate + ADP  (cytosol)
   Genes: NZ_LR699004_1_4338

60. 2-Methyl-4-amino-5-hydroxymethylpyrimidine diphosphatase
   2-Methyl-4-amino-5-hydroxymethylpyrimidine diphosphate + H2O -> 4-Amino-2-methyl-5-phosphomethylpyrimidine + H+ + Phosphate  (cytosol)
   Genes: NZ_LR699004_1_563

61. 4-amino-2-methyl-5-phosphomethylpyrimidine synthetase
   5-amino-1-(5-phospho-D-ribosyl)imidazole + H2O + NAD+ -> 4-Amino-2-methyl-5-phosphomethylpyrimidine + 2 Formate + 3 H+ + NADH  (cytosol)
   Genes: NZ_LR699004_1_3879

62. Aspartate 1-decarboxylase, EC 4.1.1.15
   L-Aspartate + H+ -> Beta-Alanine + CO2  (cytosol)
   Genes: NZ_LR699004_1_3187

63. Pantothenate synthase, EC 6.3.2.1
   Beta-Alanine + ATP + (R)-Pantoate -> AMP + H+ + (R)-Pantothenate + Diphosphate  (cytosol)
   Genes: NZ_LR699004_1_3186

64. Pantothenate kinase, EC 2.7.1.33
   ATP + (R)-Pantothenate -> D-4'-Phosphopantothenate + ADP + H+  (cytosol)
   Genes: NZ_LR699004_1_2442 or NZ_LR699004_1_2888 or NZ_LR699004_1_4090

65. Phosphopantothenate-cysteine ligase, EC 6.3.2.5
   D-4'-Phosphopantothenate + CTP + L-Cysteine -> N-((R)-4-Phosphopantothenoyl)-L-cysteine + CMP + H+ + Diphosphate  (cytosol)
   Genes: NZ_LR699004_1_3180

66. Phosphopantothenoylcysteine decarboxylase, EC 4.1.1.36
   N-((R)-4-Phosphopantothenoyl)-L-cysteine + H+ -> CO2 + Pantetheine 4'-phosphate  (cytosol)
   Genes: NZ_LR699004_1_3180

67. Pantetheine-phosphate adenylyltransferase, EC 2.7.7.3
   ATP + H+ + Pantetheine 4'-phosphate -> Dephospho-CoA + Diphosphate  (cytosol)
   Genes: NZ_LR699004_1_1104

68. Dephospho-CoA kinase, EC 2.7.1.24
   ATP + Dephospho-CoA -> ADP + CoA + H+  (cytosol)
   Genes: NZ_LR699004_1_4072

69. L-aspartate oxidase
   L-Aspartate + Ubiquinone-8 -> H+ + Iminoaspartate + Ubiquinol-8  (cytosol)
   Genes: NZ_LR699004_1_1303

70. Quinolinate synthase, EC 2.5.1.72
   Dihydroxyacetone phosphate + Iminoaspartate -> 2 H2O + Phosphate + Quinolinate  (cytosol)
   Genes: NZ_LR699004_1_1261

71. Nicotinate-nucleotide diphosphorylase (carboxylating), EC 2.4.2.19
   2 H+ + 5-Phospho-alpha-D-ribose 1-diphosphate + Quinolinate -> CO2 + Nicotinate D-ribonucleotide + Diphosphate  (cytosol)
   Genes: NZ_LR699004_1_2459

72. L-aspartate oxidase
   L-Aspartate + Menaquinone 8 -> H+ + Iminoaspartate + Menaquinol 8  (cytosol)
   Genes: NZ_LR699004_1_1303

73. L-aspartate oxidase, EC 1.5.99
   L-Aspartate + Fumarate -> H+ + Iminoaspartate + Succinate  (cytosol)
   Genes: NZ_LR699004_1_1303

74. L-aspartate oxidase, EC 1.4.3.16
   L-Aspartate + O2 -> H+ + Hydrogen peroxide + Iminoaspartate  (cytosol)
   Genes: NZ_LR699004_1_1303

75. Biotin synthase, EC 2.8.1.6
   Dethiobiotin + 2 Sulfur <-> Biotin + Hydrogen sulfide  (cytosol)
   Genes: NZ_LR699004_1_375

76. Biotin synthase, EC 2.8.1.6
   S-Adenosyl-L-methionine + Dethiobiotin + Sulfur -> Biotin + 5'-Deoxyadenosine + H+ + L-Methionine  (cytosol)
   Genes: NZ_LR699004_1_3128

77. 5'-deoxyadenosine nuclosidase
   5'-Deoxyadenosine + H2O -> 5'-deoxyribose + Adenine  (cytosol)
   Genes: NZ_LR699004_1_1465

78. 3,4-Dihydroxy-2-butanone-4-phosphate synthase, EC 4.1.99.12
   D-Ribulose 5-phosphate -> 3,4-dihydroxy-2-butanone 4-phosphate + Formate + H+  (cytosol)
   Genes: NZ_LR699004_1_159 or NZ_LR699004_1_394

79. Riboflavin synthase, EC 2.5.1.78
   4-(1-D-Ribitylamino)-5-aminouracil + 3,4-dihydroxy-2-butanone 4-phosphate -> 6,7-Dimethyl-8-(1-D-ribityl)lumazine + 2 H2O + Phosphate  (cytosol)
   Genes: NZ_LR699004_1_2942 or (NZ_LR699004_1_2942 and NZ_LR699004_1_3056)

80. Riboflavin synthase, EC 2.5.1.9
   2 6,7-Dimethyl-8-(1-D-ribityl)lumazine -> 4-(1-D-Ribitylamino)-5-aminouracil + Riboflavin  (cytosol)
   Genes: NZ_LR699004_1_2942 or (NZ_LR699004_1_2942 and NZ_LR699004_1_3056)

81. Riboflavin kinase, EC 2.7.1.26
   ATP + Riboflavin -> ADP + FMN + H+  (cytosol)
   Genes: NZ_LR699004_1_1012

82. FMN adenylyltransferase, EC 2.7.7.2
   ATP + FMN + H+ -> FAD + Diphosphate  (cytosol)
   Genes: NZ_LR699004_1_1012

83. FMN reductase, EC 1.5.1.42
   FMN + H+ + NADH -> Reduced FMN + NAD+  (cytosol)
   Genes: NZ_LR699004_1_2017

84. 2,3-dihydroxybenzoylserine hydrolase
   2,3-dihydroxybenzoylserine + H2O -> 2,3-Dihydroxybenzoate + L-Serine  (cytosol)

85. 2,3-dihydroxybenzoate adenylate synthase, EC 2.7.7.58
   2,3-Dihydroxybenzoate + ATP + H+ -> (2,3-Dihydroxybenzoyl)adenylate + Diphosphate  (cytosol)
   Genes: NZ_LR699004_1_4396

86. Enterochelin synthase
   3 (2,3-Dihydroxybenzoyl)adenylate + 3 L-seryl-AMP -> 6 AMP + Enterochelin + 6 H+  (cytosol)

87. (L-seryl)adenylate synthase
   ATP + H+ + L-Serine <-> Diphosphate + L-seryl-AMP  (cytosol)

88. Erythrose 4-phosphate dehydrogenase, EC 1.2.1.72
   D-Erythrose 4-phosphate + H2O + NAD+ <-> 4-Phospho-D-erythronate + 2 H+ + NADH  (cytosol)
   Genes: NZ_LR699004_1_3920

89. Erythronate 4-phosphate (4per) dehydrogenase, EC 1.1.1.290
   4-Phospho-D-erythronate + NAD+ <-> H+ + NADH + 2-Oxo-3-hydroxy-4-phosphobutanoate  (cytosol)
   Genes: NZ_LR699004_1_1365 or NZ_LR699004_1_3660

90. GDP diphosphokinase, EC 2.7.6.5
   ATP + GDP -> AMP + H+ + Guanosine 3',5'-bis(diphosphate)  (cytosol)
   Genes: NZ_LR699004_1_1966

91. Guanosine-3',5'-bis(diphosphate) 3'-diphosphatase, EC 3.1.7.2
   H2O + Guanosine 3',5'-bis(diphosphate) -> GDP + Diphosphate  (cytosol)
   Genes: NZ_LR699004_1_1966 or NZ_LR699004_1_2898

92. Glutathione oxidoreductase, EC 1.8.1.7
   Oxidized glutathione + H+ + NADPH <-> 2 Reduced glutathione + NADP+  (cytosol)

93. GTP cyclohydrolase I, EC 3.5.4.16
   GTP + H2O -> 2-Amino-4-hydroxy-6-(erythro-1,2,3-trihydroxypropyl)dihydropteridine triphosphate + Formate + H+  (cytosol)
   Genes: NZ_LR699004_1_2333 or NZ_LR699004_1_474

94. Dihydroneopterin triphosphate pyrophosphatase, EC 3.6.1.67
   2-Amino-4-hydroxy-6-(erythro-1,2,3-trihydroxypropyl)dihydropteridine triphosphate + H2O -> Dihydroneopterin monophosphate + H+ + Diphosphate  (cytosol)
   Genes: NZ_LR699004_1_2127

95. Dihydroneopterin monophosphate dephosphorylase, EC 3.6.1.-
   Dihydroneopterin monophosphate + H2O -> Dihydroneopterin + Phosphate  (cytosol)
   Genes: NZ_LR699004_1_2127

96. Dihydroneopterin aldolase reversible, EC 4.1.2.25
   Dihydroneopterin <-> 6-hydroxymethyl dihydropterin + Glycolaldehyde  (cytosol)
   Genes: NZ_LR699004_1_3757 or NZ_LR699004_1_5

97. 6-hydroxymethyl-dihydropterin pyrophosphokinase, EC 2.7.6.3
   6-hydroxymethyl dihydropterin + ATP -> 6-hydroxymethyl-dihydropterin pyrophosphate + AMP + H+  (cytosol)
   Genes: NZ_LR699004_1_1182

98. GTP cyclohydrolase II (25drapp), EC 3.5.4.25
   GTP + 3 H2O -> 2,5-Diamino-6-(ribosylamino)-4-(3H)-pyrimidinone 5'-phosphate + Formate + 2 H+ + Diphosphate  (cytosol)
   Genes: NZ_LR699004_1_159

99. Diaminohydroxyphosphoribosylaminopryrimidine deaminase (25drapp), EC 3.5.4.26
   2,5-Diamino-6-(ribosylamino)-4-(3H)-pyrimidinone 5'-phosphate + H+ + H2O -> 5-Amino-6-(5'-phosphoribosylamino)uracil + Ammonium  (cytosol)
   Genes: NZ_LR699004_1_1504 or NZ_LR699004_1_2580

100. 5-amino-6-(5-phosphoribosylamino)uracil reductase, EC 1.1.1.193
   5-Amino-6-(5'-phosphoribosylamino)uracil + H+ + NADPH -> 5-Amino-6-(5'-phosphoribitylamino)uracil + NADP+  (cytosol)
   Genes: NZ_LR699004_1_1504 or NZ_LR699004_1_2942

101. Pyrimidine phosphatase, EC 3.1.3.-
   5-Amino-6-(5'-phosphoribitylamino)uracil + H2O -> 4-(1-D-Ribitylamino)-5-aminouracil + Phosphate  (cytosol)
   Genes: NZ_LR699004_1_2942

102. GTP diphosphokinase, EC 2.7.6.5
   ATP + GTP -> AMP + Guanosine 3'-diphosphate 5'-triphosphate + H+  (cytosol)
   Genes: NZ_LR699004_1_1966

103. Guanosine 3'-diphosphate 5'-triphosphate 3'-diphosphatase, EC 3.1.7.2
   Guanosine 3'-diphosphate 5'-triphosphate + H2O -> GTP + Diphosphate  (cytosol)
   Genes: NZ_LR699004_1_1966 or NZ_LR699004_1_2898

104. Guanosine-5'-triphosphate,3'-diphosphate diphosphatase, EC 3.6.1.40
   Guanosine 3'-diphosphate 5'-triphosphate + H2O -> H+ + Phosphate + Guanosine 3',5'-bis(diphosphate)  (cytosol)
   Genes: NZ_LR699004_1_3271

105. Hydroxyethylthiazole kinase, EC 2.7.1.50
   4-Methyl-5-(2-hydroxyethyl)-thiazole + ATP -> 4-Methyl-5-(2-phosphoethyl)-thiazole + ADP + H+  (cytosol)

106. Hydroxymethylpyrimidine kinase (ATP), EC 2.7.1.49
   4-Amino-5-hydroxymethyl-2-methylpyrimidine + ATP -> 4-Amino-2-methyl-5-phosphomethylpyrimidine + ADP + H+  (cytosol)
   Genes: NZ_LR699004_1_1497 or NZ_LR699004_1_4338

107. Isochorismate synthase, EC 5.4.4.2
   Chorismate <-> Isochorismate  (cytosol)
   Genes: NZ_LR699004_1_2515

108. Lipoyl(octanoyl) transferase
   H+ + Octanoyl-ACP (n-C8:0ACP) -> Acyl carrier protein + Octanoate (protein bound)  (cytosol)
   Genes: NZ_LR699004_1_3306

109. Lipoate synthase
   [4Fe-4S] iron-sulfur cluster + 2 S-Adenosyl-L-methionine + H+ + NAD+ + Octanoate (protein bound) -> [2Fe-2S] iron-sulfur cluster + 2 5'-Deoxyadenosine + 2 Fe2+ + Lipoate (protein bound) + 2 L-Methionine + NADH  (cytosol)
   Genes: NZ_LR699004_1_2104

110. Biotin synthase
   [2Fe-2S] iron-sulfur cluster + S-Adenosyl-L-methionine + Dethiobiotin -> [2Fe-1S] desulfurated iron-sulfur cluster + Biotin + 5'-Deoxyadenosine + H+ + L-Methionine  (cytosol)
   Genes: NZ_LR699004_1_3128

111. SUF [2Fe-2S] regeneration
   [2Fe-1S] desulfurated iron-sulfur cluster + ATP + H2O + SufBCD scaffold complex + SufSE with bound sulfur -> ADP + 5 H+ + Phosphate + SufBCD with bound [2Fe-2S] cluster + SufSE sulfur acceptor complex  (cytosol)
   Genes: (NZ_LR699004_1_953 and NZ_LR699004_1_954 and NZ_LR699004_1_995) or (NZ_LR699004_1_952 and NZ_LR699004_1_953 and NZ_LR699004_1_954 and NZ_LR699004_1_995) or (NZ_LR699004_1_953 and NZ_LR699004_1_954 and NZ_LR699004_1_955 and NZ_LR699004_1_995) or (NZ_LR699004_1_952 and NZ_LR699004_1_953 and NZ_LR699004_1_954 and NZ_LR699004_1_955 and NZ_LR699004_1_995)

112. SUF [2Fe-2S] Synthesis II
   ATP + FADH2 + 2 Fe2+ + H2O + SufBCD with bound [2Fe-2S] cluster + 2 SufSE with bound sulfur -> ADP + FAD + 7 H+ + Phosphate + SufBCD with two bound [2Fe-2S] clusters + 2 SufSE sulfur acceptor complex  (cytosol)
   Genes: (NZ_LR699004_1_953 and NZ_LR699004_1_954 and NZ_LR699004_1_995) or (NZ_LR699004_1_952 and NZ_LR699004_1_953 and NZ_LR699004_1_954 and NZ_LR699004_1_995) or (NZ_LR699004_1_953 and NZ_LR699004_1_954 and NZ_LR699004_1_955 and NZ_LR699004_1_995) or (NZ_LR699004_1_952 and NZ_LR699004_1_953 and NZ_LR699004_1_954 and NZ_LR699004_1_955 and NZ_LR699004_1_995)

113. SUF [4Fe-4S] Reduction
   FADH2 + 2 H+ + SufBCD with two bound [2Fe-2S] clusters -> FAD + SufBCD with bound [4Fe-4S] cluster  (cytosol)
   Genes: (NZ_LR699004_1_953 and NZ_LR699004_1_954) or (NZ_LR699004_1_953 and NZ_LR699004_1_954 and NZ_LR699004_1_955)

114. SUF [4Fe-4S] Transfer
   4 H+ + SufBCD with bound [4Fe-4S] cluster -> [4Fe-4S] iron-sulfur cluster + SufBCD scaffold complex  (cytosol)
   Genes: NZ_LR699004_1_953 and NZ_LR699004_1_954 and NZ_LR699004_1_955

115. Iron-sulfur cluster damage (peroxide, spontaneous)
   2 [4Fe-4S] iron-sulfur cluster + 2 H+ + Hydrogen peroxide -> 2 [3Fe-4S] damaged iron-sulfur cluster + 2 Fe3+ + 2 H2O  (cytosol)
   Genes: none (spontaneous)

116. Iron-sulfur cluster repair
   [3Fe-4S] damaged iron-sulfur cluster + Fe2+ -> [4Fe-4S] iron-sulfur cluster  (cytosol)
   Genes: NZ_LR699004_1_3260

117. SUF Cysteine desulfuration
   L-Cysteine + SufSE sulfur acceptor complex -> L-Alanine + SufSE with bound sulfur  (cytosol)
   Genes: NZ_LR699004_1_995 or (NZ_LR699004_1_952 and NZ_LR699004_1_995)

118. SUF [2Fe-2S] Transfer
   4 H+ + SufBCD with bound [2Fe-2S] cluster -> [2Fe-2S] iron-sulfur cluster + SufBCD scaffold complex  (cytosol)
   Genes: NZ_LR699004_1_953 and NZ_LR699004_1_954 and NZ_LR699004_1_955

119. 3-methyl-2-oxobutanoate hydroxymethyltransferase, EC 2.1.2.11
   3-Methyl-2-oxobutanoate + H2O + 5,10-Methylenetetrahydrofolate -> 2-Dehydropantoate + 5,6,7,8-Tetrahydrofolate  (cytosol)
   Genes: NZ_LR699004_1_3083

120. 2-dehydropantoate 2-reductase, EC 1.1.1.169
   2-Dehydropantoate + H+ + NADPH -> NADP+ + (R)-Pantoate  (cytosol)
   Genes: NZ_LR699004_1_1137

121. NAD diphosphatase, EC 3.6.1.9
   H2O + NAD+ -> AMP + 2 H+ + NMN  (cytosol)
   Genes: NZ_LR699004_1_3190 or NZ_LR699004_1_3727

122. Nicotinamide-nucleotide adenylyltransferase, EC 2.7.7.18
   ATP + H+ + NMN -> NAD+ + Diphosphate  (cytosol)
   Genes: NZ_LR699004_1_1712 or NZ_LR699004_1_982

123. NAD kinase, EC 2.7.1.23
   ATP + NAD+ -> ADP + H+ + NADP+  (cytosol)
   Genes: NZ_LR699004_1_488

124. NAD synthase (nh3), EC 6.3.1.5
   ATP + Deamino-NAD+ + Ammonium -> AMP + H+ + NAD+ + Diphosphate  (cytosol)
   Genes: NZ_LR699004_1_2449

125. Nicotinamidase, EC 3.5.1.19
   H2O + Nicotinamide -> Nicotinate + Ammonium  (cytosol)

126. Octanoate non-lipoylated apo domain ligase
   ATP + H+ + Octanoate (n-C8:0) -> AMP + Octanoate (protein bound) + Diphosphate  (cytosol)
   Genes: NZ_LR699004_1_2156

127. Pyridoxamine kinase, EC 2.7.1.35
   ATP + Pyridoxamine -> ADP + H+ + Pyridoxamine 5'-phosphate  (cytosol)
   Genes: NZ_LR699004_1_1497

128. Tyrosine lyase, EC 4.1.99.19
   S-Adenosyl-L-methionine + NADPH + L-Tyrosine -> P-Cresol + 5'-Deoxyadenosine + Dehydroglycine + H+ + L-Methionine + NADP+  (cytosol)
   Genes: NZ_LR699004_1_3878